Pathway: Metabolic pathways - Jeotgalibacillus malaysiensis (part 2 of 7)
KEGG pathway jeo01100
Organism: Jeotgalibacillus malaysiensis (Prokaryotes > Bacteria > Bacilli > Jeotgalibacillus)
Genes are placed on KEGG's reference pathway by orthology. The organism may not use every step.

Methionine salvage pathway (module M00034, complete in this genome)
4. 5'-Methylthioadenosine <=> 5-Methylthio-D-ribose. 5'-Methylthioadenosine + H2O <=> Adenine + 5-Methylthio-D-ribose (R01401, EC 3.2.2.9). Catalysed by adenosylhomocysteine nucleosidase: JMA_22810.
5. 5-Methylthio-D-ribose <=> S-Methyl-5-thio-D-ribose 1-phosphate. ATP + 5-Methylthio-D-ribose <=> ADP + S-Methyl-5-thio-D-ribose 1-phosphate (R04143, EC 2.7.1.100). Catalysed by 5-methylthioribose kinase: JMA_33090.
  Alternative to steps 4-5: 5'-Methylthioadenosine <=> S-Methyl-5-thio-D-ribose 1-phosphate. 5'-Methylthioadenosine + Orthophosphate <=> Adenine + S-Methyl-5-thio-D-ribose 1-phosphate (R01402, EC 2.4.2.28). Catalysed by purine-nucleoside/S-methyl-5'-thioadenosine phosphorylase / adenosine deaminase: JMA_16050.
6. S-Methyl-5-thio-D-ribose 1-phosphate <=> S-Methyl-5-thio-D-ribulose 1-phosphate (R04420, EC 5.3.1.23). Catalysed by methylthioribose-1-phosphate isomerase: JMA_33080.
7. S-Methyl-5-thio-D-ribulose 1-phosphate <=> 2,3-Diketo-5-methylthiopentyl-1-phosphate. S-Methyl-5-thio-D-ribulose 1-phosphate <=> 2,3-Diketo-5-methylthiopentyl-1-phosphate + H2O (R07392, EC 4.2.1.109). Catalysed by methylthioribulose-1-phosphate dehydratase: JMA_33140.
8. 2,3-Diketo-5-methylthiopentyl-1-phosphate <=> 2-Hydroxy-3-keto-5-methylthiopentenyl-1-phosphate (R07393, EC 5.3.2.5). Catalysed by 2,3-diketo-5-methylthiopentyl-1-phosphate enolase: JMA_33120.
9. 2-Hydroxy-3-keto-5-methylthiopentenyl-1-phosphate <=> 1,2-Dihydroxy-5-(methylthio)pent-1-en-3-one. 2-Hydroxy-3-keto-5-methylthiopentenyl-1-phosphate + H2O <=> 1,2-Dihydroxy-5-(methylthio)pent-1-en-3-one + Orthophosphate (R07394, EC 3.1.3.87). Catalysed by 2-hydroxy-3-keto-5-methylthiopentenyl-1-phosphate phosphatase: JMA_33130.
10. 1,2-Dihydroxy-5-(methylthio)pent-1-en-3-one <=> 4-Methylthio-2-oxobutanoic acid. 1,2-Dihydroxy-5-(methylthio)pent-1-en-3-one + Oxygen <=> 4-Methylthio-2-oxobutanoic acid + Formate (R07364, EC 1.13.11.54). Catalysed by 1,2-dihydroxy-3-keto-5-methylthiopentene dioxygenase: JMA_33150.
11. 4-Methylthio-2-oxobutanoic acid => L-Methionine. L-Glutamine + 4-Methylthio-2-oxobutanoic acid <=> 2-Oxoglutaramate + L-Methionine (R12507, EC 2.6.1.117). Catalysed by L-glutamine---4-(methylsulfanyl)-2-oxobutanoate aminotransferase: JMA_14740.

Glycolysis (Embden-Meyerhof pathway), glucose => pyruvate (module M00001, complete in this genome)
1. alpha-D-Glucose <=> alpha-D-Glucose 6-phosphate. ATP + alpha-D-Glucose <=> ADP + alpha-D-Glucose 6-phosphate (R01786, EC 2.7.1.2). Catalysed by glucokinase: JMA_21370.
2. alpha-D-Glucose 6-phosphate <=> D-Fructose 6-phosphate. Reaction R13199 (JMA_25610), as in step 9 of module M00004.
3. D-Fructose 6-phosphate <=> D-Fructose 1,6-bisphosphate. ATP + D-Fructose 6-phosphate <=> ADP + D-Fructose 1,6-bisphosphate (R00756, EC 2.7.1.11). Catalysed by 6-phosphofructokinase 1: JMA_24290.
4. D-Fructose 1,6-bisphosphate <=> Glycerone phosphate + D-Glyceraldehyde 3-phosphate (R01068, EC 4.1.2.13). Catalysed by fructose-bisphosphate aldolase, class I: JMA_35110; fructose-bisphosphate aldolase, class II: JMA_30460.
5. Glycerone phosphate <=> D-Glyceraldehyde 3-phosphate. D-Glyceraldehyde 3-phosphate <=> Glycerone phosphate (R01015, EC 5.3.1.1). Catalysed by triosephosphate isomerase (TIM): JMA_26930.
6. D-Glyceraldehyde 3-phosphate <=> 3-Phospho-D-glyceroyl phosphate. D-Glyceraldehyde 3-phosphate + Orthophosphate + NAD+ <=> 3-Phospho-D-glyceroyl phosphate + NADH + H+ (R01061, EC 1.2.1.12, 1.2.1.59). Catalysed by glyceraldehyde 3-phosphate dehydrogenase (phosphorylating): JMA_26950; glyceraldehyde-3-phosphate dehydrogenase (NAD(P)+) (phosphorylating): JMA_24130. Alternatively: D-Glyceraldehyde 3-phosphate + Orthophosphate + NADP+ <=> 3-Phospho-D-glyceroyl phosphate + NADPH + H+ (R01063, EC 1.2.1.59). Catalysed by glyceraldehyde-3-phosphate dehydrogenase (NAD(P)+) (phosphorylating): JMA_24130.
7. 3-Phospho-D-glyceroyl phosphate <=> 3-Phospho-D-glycerate. ATP + 3-Phospho-D-glycerate <=> ADP + 3-Phospho-D-glyceroyl phosphate (R01512, EC 2.7.2.3). Catalysed by phosphoglycerate kinase: JMA_26940.
8. 3-Phospho-D-glycerate <=> 2-Phospho-D-glycerate. 2-Phospho-D-glycerate <=> 3-Phospho-D-glycerate (R01518, EC 5.4.2.11, 5.4.2.12). Catalysed by 2,3-bisphosphoglycerate-dependent phosphoglycerate mutase: JMA_03510, JMA_04920, JMA_28580, JMA_36120; 2,3-bisphosphoglycerate-independent phosphoglycerate mutase: JMA_26920.
9. 2-Phospho-D-glycerate <=> Phosphoenolpyruvate. 2-Phospho-D-glycerate <=> Phosphoenolpyruvate + H2O (R00658, EC 4.2.1.11). Catalysed by enolase 1/2/3: JMA_26910.
10. Phosphoenolpyruvate <=> Pyruvate. ATP + Pyruvate <=> ADP + Phosphoenolpyruvate (R00200, EC 2.7.1.40). Catalysed by pyruvate kinase: JMA_24280.

Histidine biosynthesis, PRPP => histidine (module M00026, complete in this genome)
1. 5-Phospho-alpha-D-ribose 1-diphosphate <=> 1-(5-Phospho-D-ribosyl)-ATP. 1-(5-Phospho-D-ribosyl)-ATP + Diphosphate <=> ATP + 5-Phospho-alpha-D-ribose 1-diphosphate (R01071, EC 2.4.2.17). Catalysed by ATP phosphoribosyltransferase: JMA_27660; ATP phosphoribosyltransferase regulatory subunit: JMA_27670.
2. 1-(5-Phospho-D-ribosyl)-ATP <=> Phosphoribosyl-AMP. 1-(5-Phospho-D-ribosyl)-ATP + H2O <=> Phosphoribosyl-AMP + Diphosphate (R04035, EC 3.6.1.31). Catalysed by phosphoribosyl-AMP cyclohydrolase / phosphoribosyl-ATP pyrophosphohydrolase: JMA_27600.
3. Phosphoribosyl-AMP <=> 5-(5-Phospho-D-ribosylaminoformimino)-1-(5-phosphoribosyl)-imidazole-4-carboxamide. Phosphoribosyl-AMP + H2O <=> 5-(5-Phospho-D-ribosylaminoformimino)-1-(5-phosphoribosyl)-imidazole-4-carboxamide (R04037, EC 3.5.4.19). Catalysed by phosphoribosyl-AMP cyclohydrolase / phosphoribosyl-ATP pyrophosphohydrolase: JMA_27600.
4. 5-(5-Phospho-D-ribosylaminoformimino)-1-(5-phosphoribosyl)-imidazole-4-carboxamide <=> N-(5'-Phospho-D-1'-ribulosylformimino)-5-amino-1-(5''-phospho-D-ribosyl)-4-imidazolecarboxamide (R04640, EC 5.3.1.16). Catalysed by phosphoribosylformimino-5-aminoimidazole carboxamide ribotide isomerase: JMA_27620.
5. N-(5'-Phospho-D-1'-ribulosylformimino)-5-amino-1-(5''-phospho-D-ribosyl)-4-imidazolecarboxamide <=> D-erythro-1-(Imidazol-4-yl)glycerol 3-phosphate. N-(5'-Phospho-D-1'-ribulosylformimino)-5-amino-1-(5''-phospho-D-ribosyl)-4-imidazolecarboxamide + L-Glutamine <=> D-erythro-1-(Imidazol-4-yl)glycerol 3-phosphate + 1-(5'-Phosphoribosyl)-5-amino-4-imidazolecarboxamide + L-Glutamate (R04558, EC 4.3.2.10). Catalysed by imidazole glycerol-phosphate synthase subunit HisF: JMA_27610; imidazole glycerol-phosphate synthase subunit HisH: JMA_27630.
6. D-erythro-1-(Imidazol-4-yl)glycerol 3-phosphate <=> 3-(Imidazol-4-yl)-2-oxopropyl phosphate. D-erythro-1-(Imidazol-4-yl)glycerol 3-phosphate <=> 3-(Imidazol-4-yl)-2-oxopropyl phosphate + H2O (R03457, EC 4.2.1.19). Catalysed by imidazoleglycerol-phosphate dehydratase: JMA_27640.
7. 3-(Imidazol-4-yl)-2-oxopropyl phosphate <=> L-Histidinol phosphate. L-Histidinol phosphate + 2-Oxoglutarate <=> 3-(Imidazol-4-yl)-2-oxopropyl phosphate + L-Glutamate (R03243, EC 2.6.1.9). Catalysed by histidinol-phosphate aminotransferase: JMA_19820.
8. L-Histidinol phosphate <=> L-Histidinol. L-Histidinol phosphate + H2O <=> L-Histidinol + Orthophosphate (R03013, EC 3.1.3.15). Catalysed by histidinol-phosphatase (PHP family): JMA_24640.
9. L-Histidinol <=> L-Histidinal. L-Histidinol + NAD+ <=> L-Histidinal + NADH + H+ (R03012, EC 1.1.1.23). Catalysed by histidinol dehydrogenase: JMA_27650.
10. L-Histidinal <=> L-Histidine. L-Histidinal + H2O + NAD+ <=> L-Histidine + NADH + H+ (R01163, EC 1.1.1.23). Catalysed by histidinol dehydrogenase: JMA_27650.

Lysine biosynthesis, acetyl-DAP pathway, aspartate => lysine (module M00525, complete in this genome)
1. L-Aspartate <=> 4-Phospho-L-aspartate. ATP + L-Aspartate <=> ADP + 4-Phospho-L-aspartate (R00480, EC 2.7.2.4). Catalysed by aspartate kinase: JMA_17360, JMA_23800, JMA_33500.
2. 4-Phospho-L-aspartate <=> L-Aspartate 4-semialdehyde. L-Aspartate 4-semialdehyde + Orthophosphate + NADP+ <=> 4-Phospho-L-aspartate + NADPH + H+ (R02291, EC 1.2.1.11). Catalysed by aspartate-semialdehyde dehydrogenase: JMA_17350.
3. L-Aspartate 4-semialdehyde <=> (2S,4S)-4-Hydroxy-2,3,4,5-tetrahydrodipicolinate. L-Aspartate 4-semialdehyde + Pyruvate <=> (2S,4S)-4-Hydroxy-2,3,4,5-tetrahydrodipicolinate + H2O (R10147, EC 4.3.3.7). Catalysed by 4-hydroxy-tetrahydrodipicolinate synthase: JMA_17370.
4. (2S,4S)-4-Hydroxy-2,3,4,5-tetrahydrodipicolinate <=> 2,3,4,5-Tetrahydrodipicolinate. 2,3,4,5-Tetrahydrodipicolinate + NAD+ + H2O <=> (2S,4S)-4-Hydroxy-2,3,4,5-tetrahydrodipicolinate + NADH + H+ (R04198, EC 1.17.1.8). Catalysed by 4-hydroxy-tetrahydrodipicolinate reductase: JMA_19680. Alternatively: 2,3,4,5-Tetrahydrodipicolinate + NADP+ + H2O <=> (2S,4S)-4-Hydroxy-2,3,4,5-tetrahydrodipicolinate + NADPH + H+ (R04199, EC 1.17.1.8). Catalysed by 4-hydroxy-tetrahydrodipicolinate reductase: JMA_19680.
5. 2,3,4,5-Tetrahydrodipicolinate <=> N-Acetyl-L-2-amino-6-oxopimelate. 2,3,4,5-Tetrahydrodipicolinate + Acetyl-CoA + H2O <=> N-Acetyl-L-2-amino-6-oxopimelate + CoA (R04364, EC 2.3.1.89). Catalysed by tetrahydrodipicolinate N-acetyltransferase: JMA_15080.
6. N-Acetyl-L-2-amino-6-oxopimelate <=> N6-Acetyl-LL-2,6-diaminoheptanedioate. N6-Acetyl-LL-2,6-diaminoheptanedioate + 2-Oxoglutarate <=> N-Acetyl-L-2-amino-6-oxopimelate + L-Glutamate (R04467, EC 2.6.1.-). Catalysed by aminotransferase: JMA_14900.
7. N6-Acetyl-LL-2,6-diaminoheptanedioate <=> LL-2,6-Diaminoheptanedioate. N6-Acetyl-LL-2,6-diaminoheptanedioate + H2O <=> Acetate + LL-2,6-Diaminoheptanedioate (R02733, EC 3.5.1.47). Catalysed by N-acetyldiaminopimelate deacetylase: JMA_15090.
8. LL-2,6-Diaminoheptanedioate <=> meso-2,6-Diaminoheptanedioate (R02735, EC 5.1.1.7). Catalysed by diaminopimelate epimerase: JMA_18850.
9. meso-2,6-Diaminoheptanedioate <=> L-Lysine. meso-2,6-Diaminoheptanedioate <=> L-Lysine + CO2 (R00451, EC 4.1.1.20). Catalysed by diaminopimelate decarboxylase: JMA_20340.

Methionine biosynthesis, aspartate => homoserine => methionine (module M00017, complete in this genome)
1. L-Aspartate <=> 4-Phospho-L-aspartate. Reaction R00480 (JMA_17360, JMA_23800, JMA_33500), as in step 1 of module M00525.
2. 4-Phospho-L-aspartate <=> L-Aspartate 4-semialdehyde. Reaction R02291 (JMA_17350), as in step 2 of module M00525.
3. L-Aspartate 4-semialdehyde <=> L-Homoserine. L-Homoserine + NAD+ <=> L-Aspartate 4-semialdehyde + NADH + H+ (R01773, EC 1.1.1.3). Catalysed by homoserine dehydrogenase: JMA_18280. Alternatively: L-Homoserine + NADP+ <=> L-Aspartate 4-semialdehyde + NADPH + H+ (R01775, EC 1.1.1.3). Catalysed by homoserine dehydrogenase: JMA_18280.
4. L-Homoserine <=> O-Succinyl-L-homoserine. Succinyl-CoA + L-Homoserine <=> CoA + O-Succinyl-L-homoserine (R01777, EC 2.3.1.46). Catalysed by homoserine O-acetyltransferase/O-succinyltransferase: JMA_07230.
5. O-Succinyl-L-homoserine <=> L-Cystathionine. O-Succinyl-L-homoserine + L-Cysteine <=> L-Cystathionine + Succinate (R03260, EC 2.5.1.48). Catalysed by cystathionine gamma-synthase: JMA_07140.
6. From the product of step 3: L-Homoserine <=> O-Phospho-L-homoserine. ATP + L-Homoserine <=> ADP + O-Phospho-L-homoserine (R01771, EC 2.7.1.39). Catalysed by homoserine kinase: JMA_18300.
7. O-Phospho-L-homoserine <=> L-Cystathionine. Reaction R13363. No gene is listed for this step.
8. L-Cystathionine <=> L-Homocysteine. L-Cystathionine + H2O <=> L-Homocysteine + Ammonia + Pyruvate (R01286, EC 4.4.1.13). Catalysed by cysteine-S-conjugate beta-lyase: JMA_07150; cysteine-S-conjugate beta-lyase: JMA_25740.
9. L-Homocysteine <=> L-Methionine. 5-Methyltetrahydrofolate + L-Homocysteine <=> Tetrahydrofolate + L-Methionine (R00946, EC 2.1.1.13). Catalysed by 5-methyltetrahydrofolate--homocysteine methyltransferase: JMA_11960; methionine synthase / methylenetetrahydrofolate reductase (NADH): JMA_11950. Alternatively: 5-Methyltetrahydropteroyltri-L-glutamate + L-Homocysteine <=> Tetrahydropteroyltri-L-glutamate + L-Methionine (R04405, EC 2.1.1.14). Catalysed by 5-methyltetrahydropteroyltriglutamate--homocysteine methyltransferase: JMA_09730.

Riboflavin biosynthesis, plants and bacteria, GTP => riboflavin/FMN/FAD (module M00125, complete in this genome)
1. GTP <=> 2,5-Diamino-6-(5-phospho-D-ribosylamino)pyrimidin-4(3H)-one. GTP + 4 H2O <=> Formate + 2,5-Diamino-6-(5-phospho-D-ribosylamino)pyrimidin-4(3H)-one + 2 Orthophosphate (R00425, EC 3.5.4.25). Catalysed by 3,4-dihydroxy 2-butanone 4-phosphate synthase / GTP cyclohydrolase II: JMA_18890.
2. 2,5-Diamino-6-(5-phospho-D-ribosylamino)pyrimidin-4(3H)-one <=> 5-Amino-6-(5'-phosphoribosylamino)uracil. 2,5-Diamino-6-(5-phospho-D-ribosylamino)pyrimidin-4(3H)-one + H2O <=> 5-Amino-6-(5'-phosphoribosylamino)uracil + Ammonia (R03459, EC 3.5.4.26). Catalysed by diaminohydroxyphosphoribosylaminopyrimidine deaminase / 5-amino-6-(5-phosphoribosylamino)uracil reductase: JMA_18910.
3. 5-Amino-6-(5'-phosphoribosylamino)uracil <=> 5-Amino-6-(5'-phospho-D-ribitylamino)uracil. 5-Amino-6-(5'-phospho-D-ribitylamino)uracil + NADP+ <=> 5-Amino-6-(5'-phosphoribosylamino)uracil + NADPH + H+ (R03458, EC 1.1.1.193). Catalysed by diaminohydroxyphosphoribosylaminopyrimidine deaminase / 5-amino-6-(5-phosphoribosylamino)uracil reductase: JMA_18910.
4. 5-Amino-6-(5'-phospho-D-ribitylamino)uracil <=> 5-Amino-6-(1-D-ribitylamino)uracil. 5-Amino-6-(5'-phospho-D-ribitylamino)uracil + H2O <=> 5-Amino-6-(1-D-ribitylamino)uracil + Orthophosphate (R07280, EC 3.1.3.104). Catalysed by 5-amino-6-(5-phospho-D-ribitylamino)uracil phosphatase: JMA_13940, JMA_31950.
5. New starting compound: D-Ribulose 5-phosphate <=> L-3,4-Dihydroxybutan-2-one 4-phosphate. D-Ribulose 5-phosphate <=> L-3,4-Dihydroxybutan-2-one 4-phosphate + Formate (R07281, EC 4.1.99.12). Catalysed by 3,4-dihydroxy 2-butanone 4-phosphate synthase / GTP cyclohydrolase II: JMA_18890.
6. 5-Amino-6-(1-D-ribitylamino)uracil + L-3,4-Dihydroxybutan-2-one 4-phosphate <=> 6,7-Dimethyl-8-(D-ribityl)lumazine. 5-Amino-6-(1-D-ribitylamino)uracil + L-3,4-Dihydroxybutan-2-one 4-phosphate <=> 6,7-Dimethyl-8-(D-ribityl)lumazine + 2 H2O + Orthophosphate (R04457, EC 2.5.1.78). Catalysed by 6,7-dimethyl-8-ribityllumazine synthase: JMA_18880.
7. 6,7-Dimethyl-8-(D-ribityl)lumazine <=> Riboflavin. 2 6,7-Dimethyl-8-(D-ribityl)lumazine <=> Riboflavin + 5-Amino-6-(1-D-ribitylamino)uracil (R00066, EC 2.5.1.9). Catalysed by riboflavin synthase: JMA_18900.
8. Riboflavin <=> FMN. ATP + Riboflavin <=> ADP + FMN (R00549, EC 2.7.1.26). Catalysed by riboflavin kinase / FMN adenylyltransferase: JMA_17270.
9. FMN <=> FAD. ATP + FMN <=> Diphosphate + FAD (R00161, EC 2.7.7.2). Catalysed by riboflavin kinase / FMN adenylyltransferase: JMA_17270.

Gluconeogenesis, oxaloacetate => fructose-6P (module M00003, complete in this genome)
1. Oxaloacetate <=> Phosphoenolpyruvate. ATP + Oxaloacetate <=> ADP + Phosphoenolpyruvate + CO2 (R00341, EC 4.1.1.49). Catalysed by phosphoenolpyruvate carboxykinase (ATP): JMA_25360.
2. Phosphoenolpyruvate <=> 2-Phospho-D-glycerate. Reaction R00658 (JMA_26910), as in step 9 of module M00001.
3. 2-Phospho-D-glycerate <=> 3-Phospho-D-glycerate. Reaction R01518 (JMA_03510, JMA_04920, JMA_28580, JMA_36120, JMA_26920), as in step 8 of module M00001.
4. 3-Phospho-D-glycerate <=> 3-Phospho-D-glyceroyl phosphate. Reaction R01512 (JMA_26940), as in step 7 of module M00001.
5. 3-Phospho-D-glyceroyl phosphate <=> D-Glyceraldehyde 3-phosphate. Reaction R01061 (JMA_26950, JMA_24130), as in step 6 of module M00001. Alternatively: Reaction R01063 (JMA_24130), as in step 6 of module M00001.
6. D-Glyceraldehyde 3-phosphate <=> Glycerone phosphate. Reaction R01015 (JMA_26930), as in step 5 of module M00001.
7. Glycerone phosphate + D-Glyceraldehyde 3-phosphate <=> D-Fructose 1,6-bisphosphate. Reaction R01068 (JMA_35110, JMA_30460), as in step 4 of module M00001.
8. D-Fructose 1,6-bisphosphate <=> D-Fructose 6-phosphate. D-Fructose 1,6-bisphosphate + H2O <=> D-Fructose 6-phosphate + Orthophosphate (R00762, EC 3.1.3.11). Catalysed by fructose-1,6-bisphosphatase II: JMA_30420.

Menaquinone biosynthesis, chorismate (+ polyprenyl-PP) => menaquinol (module M00116, complete in this genome)
1. Chorismate <=> Isochorismate (R01717, EC 5.4.4.2). Catalysed by menaquinone-specific isochorismate synthase: JMA_25520.
2. Isochorismate <=> 2-Succinyl-5-enolpyruvyl-6-hydroxy-3-cyclohexene-1-carboxylate. Isochorismate + 2-Oxoglutarate <=> 2-Succinyl-5-enolpyruvyl-6-hydroxy-3-cyclohexene-1-carboxylate + CO2 (R08165, EC 2.2.1.9). Catalysed by 2-succinyl-5-enolpyruvyl-6-hydroxy-3-cyclohexene-1-carboxylate synthase: JMA_25510.
3. 2-Succinyl-5-enolpyruvyl-6-hydroxy-3-cyclohexene-1-carboxylate <=> (1R,6R)-6-Hydroxy-2-succinylcyclohexa-2,4-diene-1-carboxylate. 2-Succinyl-5-enolpyruvyl-6-hydroxy-3-cyclohexene-1-carboxylate <=> (1R,6R)-6-Hydroxy-2-succinylcyclohexa-2,4-diene-1-carboxylate + Pyruvate (R08166, EC 4.2.99.20). Catalysed by 2-succinyl-6-hydroxy-2,4-cyclohexadiene-1-carboxylate synthase: JMA_25500.
4. (1R,6R)-6-Hydroxy-2-succinylcyclohexa-2,4-diene-1-carboxylate <=> 2-Succinylbenzoate. 2-Succinylbenzoate + H2O <=> (1R,6R)-6-Hydroxy-2-succinylcyclohexa-2,4-diene-1-carboxylate (R04031, EC 4.2.1.113). Catalysed by o-succinylbenzoate synthase: JMA_25470.
5. 2-Succinylbenzoate <=> 2-Succinylbenzoyl-CoA. ATP + 2-Succinylbenzoate + CoA <=> AMP + Diphosphate + 2-Succinylbenzoyl-CoA (R04030, EC 6.2.1.26). Catalysed by o-succinylbenzoate---CoA ligase: JMA_25480.
6. 2-Succinylbenzoyl-CoA <=> 1,4-Dihydroxy-2-naphthoyl-CoA. 2-Succinylbenzoyl-CoA <=> 1,4-Dihydroxy-2-naphthoyl-CoA + H2O (R07263, EC 4.1.3.36). Catalysed by naphthoate synthase: JMA_25490.
7. 1,4-Dihydroxy-2-naphthoyl-CoA <=> 1,4-Dihydroxy-2-naphthoate. 1,4-Dihydroxy-2-naphthoyl-CoA + H2O <=> 1,4-Dihydroxy-2-naphthoate + CoA (R07262, EC 3.1.2.28). Catalysed by 1,4-dihydroxy-2-naphthoyl-CoA hydrolase: JMA_25900.
8. 1,4-Dihydroxy-2-naphthoate + all-trans-Polyprenyl diphosphate <=> Demethylmenaquinol. all-trans-Polyprenyl diphosphate + 1,4-Dihydroxy-2-naphthoate <=> Demethylmenaquinol + Diphosphate + CO2 (R10757, EC 2.5.1.74). Catalysed by 1,4-dihydroxy-2-naphthoate polyprenyltransferase: JMA_25530.
9. Demethylmenaquinol <=> Menaquinol. Demethylmenaquinol + S-Adenosyl-L-methionine <=> Menaquinol + S-Adenosyl-L-homocysteine (R09736, EC 2.1.1.163). Catalysed by demethylmenaquinone methyltransferase / 2-methoxy-6-polyprenyl-1,4-benzoquinol methylase: JMA_19890.

C5 isoprenoid biosynthesis, non-mevalonate pathway (module M00096, complete in this genome)
1. D-Glyceraldehyde 3-phosphate + Pyruvate <=> 1-Deoxy-D-xylulose 5-phosphate. Pyruvate + D-Glyceraldehyde 3-phosphate <=> 1-Deoxy-D-xylulose 5-phosphate + CO2 (R05636, EC 2.2.1.7). Catalysed by 1-deoxy-D-xylulose-5-phosphate synthase: JMA_20930.
2. 1-Deoxy-D-xylulose 5-phosphate <=> 2-C-Methyl-D-erythritol 4-phosphate. 2-C-Methyl-D-erythritol 4-phosphate + NADP+ <=> 1-Deoxy-D-xylulose 5-phosphate + NADPH + H+ (R05688, EC 1.1.1.267). Catalysed by 1-deoxy-D-xylulose-5-phosphate reductoisomerase: JMA_17150.
3. 2-C-Methyl-D-erythritol 4-phosphate <=> 4-(Cytidine 5'-diphospho)-2-C-methyl-D-erythritol. 2-C-Methyl-D-erythritol 4-phosphate + CTP <=> 4-(Cytidine 5'-diphospho)-2-C-methyl-D-erythritol + Diphosphate (R05633, EC 2.7.7.60). Catalysed by 2-C-methyl-D-erythritol 4-phosphate cytidylyltransferase: JMA_01090.
4. 4-(Cytidine 5'-diphospho)-2-C-methyl-D-erythritol <=> 2-Phospho-4-(cytidine 5'-diphospho)-2-C-methyl-D-erythritol. 4-(Cytidine 5'-diphospho)-2-C-methyl-D-erythritol + ATP <=> 2-Phospho-4-(cytidine 5'-diphospho)-2-C-methyl-D-erythritol + ADP (R05634, EC 2.7.1.148). Catalysed by 4-diphosphocytidyl-2-C-methyl-D-erythritol kinase: JMA_00620.
5. 2-Phospho-4-(cytidine 5'-diphospho)-2-C-methyl-D-erythritol <=> 2-C-Methyl-D-erythritol 2,4-cyclodiphosphate. 2-Phospho-4-(cytidine 5'-diphospho)-2-C-methyl-D-erythritol <=> 2-C-Methyl-D-erythritol 2,4-cyclodiphosphate + CMP (R05637, EC 4.6.1.12). Catalysed by 2-C-methyl-D-erythritol 2,4-cyclodiphosphate synthase: JMA_01100.
6. 2-C-Methyl-D-erythritol 2,4-cyclodiphosphate <=> 1-Hydroxy-2-methyl-2-butenyl 4-diphosphate. 2-C-Methyl-D-erythritol 2,4-cyclodiphosphate + 2 Reduced ferredoxin <=> 1-Hydroxy-2-methyl-2-butenyl 4-diphosphate + H2O + 2 Oxidized ferredoxin (R08689, EC 1.17.7.1). Catalysed by (E)-4-hydroxy-3-methylbut-2-enyl-diphosphate synthase: JMA_21540. Alternatively: 1-Hydroxy-2-methyl-2-butenyl 4-diphosphate + H2O + Oxidized flavodoxin <=> 2-C-Methyl-D-erythritol 2,4-cyclodiphosphate + Reduced flavodoxin (R10859, EC 1.17.7.3). Catalysed by (E)-4-hydroxy-3-methylbut-2-enyl-diphosphate synthase: JMA_21540.
7. 1-Hydroxy-2-methyl-2-butenyl 4-diphosphate <=> Isopentenyl diphosphate. 1-Hydroxy-2-methyl-2-butenyl 4-diphosphate + 2 Reduced ferredoxin + 2 H+ <=> Isopentenyl diphosphate + 2 Oxidized ferredoxin + H2O (R05884, EC 1.17.7.4). Catalysed by 4-hydroxy-3-methylbut-2-en-1-yl diphosphate reductase: JMA_21640.
8. Isopentenyl diphosphate <=> Dimethylallyl diphosphate (R01123, EC 5.3.3.2). Catalysed by isopentenyl-diphosphate Delta-isomerase: JMA_20000.

Heme biosynthesis, bacteria, glutamyl-tRNA => coproporphyrin III => heme (module M00926, complete in this genome)
1. L-Glutamyl-tRNA(Glu) <=> (S)-4-Amino-5-oxopentanoate. L-Glutamyl-tRNA(Glu) + NADPH + H+ <=> (S)-4-Amino-5-oxopentanoate + tRNA(Glu) + NADP+ (R04109, EC 1.2.1.70). Catalysed by glutamyl-tRNA reductase: JMA_23630.
2. (S)-4-Amino-5-oxopentanoate <=> 5-Aminolevulinate. 5-Aminolevulinate <=> (S)-4-Amino-5-oxopentanoate (R02272, EC 5.4.3.8). Catalysed by glutamate-1-semialdehyde 2,1-aminomutase: JMA_12660, JMA_23580.
3. 5-Aminolevulinate <=> Porphobilinogen. 2 5-Aminolevulinate <=> Porphobilinogen + 2 H2O (R00036, EC 4.2.1.24). Catalysed by porphobilinogen synthase: JMA_23590.
4. Porphobilinogen <=> Hydroxymethylbilane. 4 Porphobilinogen + H2O <=> Hydroxymethylbilane + 4 Ammonia (R00084, EC 2.5.1.61). Catalysed by hydroxymethylbilane synthase: JMA_23610.
5. Hydroxymethylbilane <=> Uroporphyrinogen III. Hydroxymethylbilane <=> Uroporphyrinogen III + H2O (R03165, EC 4.2.1.75). Catalysed by uroporphyrinogen-III synthase: JMA_23600, JMA_24760.
6. Uroporphyrinogen III <=> Coproporphyrinogen III. Uroporphyrinogen III <=> Coproporphyrinogen III + 4 CO2 (R03197, EC 4.1.1.37). Catalysed by uroporphyrinogen decarboxylase: JMA_13510.
7. Coproporphyrinogen III <=> Coproporphyrin III. Coproporphyrinogen III + 3 Oxygen <=> Coproporphyrin III + 3 Hydrogen peroxide (R04178, EC 1.3.3.15). Catalysed by protoporphyrinogen/coproporphyrinogen III oxidase: JMA_13530.
8. Coproporphyrin III <=> Fe-coproporphyrin III. Fe-coproporphyrin III + 2 H+ <=> Coproporphyrin III + Fe2+ (R11329, EC 4.99.1.9). Catalysed by protoporphyrin/coproporphyrin ferrochelatase: JMA_13520.
9. Fe-coproporphyrin III <=> Heme. Fe-coproporphyrin III + 2 Hydrogen peroxide <=> Heme + 2 CO2 + 4 H2O (R11522, EC 1.3.98.5). Catalysed by hydrogen peroxide-dependent heme synthase: JMA_31060.

Deoxyribonucleotide biosynthesis, ADP/GDP/CDP/UDP => dATP/dGTP/dCTP/dUTP (module M00053, complete in this genome)
1. ADP <=> dADP. dADP + Thioredoxin disulfide + H2O <=> Thioredoxin + ADP (R02017, EC 1.17.4.1). Catalysed by ribonucleoside-diphosphate reductase alpha chain: JMA_10610, JMA_21140, JMA_21160, JMA_42510, JMA_42520; ribonucleoside-diphosphate reductase beta chain: JMA_10620, JMA_42530.
2. dADP <=> dATP. ATP + dADP <=> ADP + dATP (R01137, EC 2.7.4.6). Catalysed by nucleoside-diphosphate kinase: JMA_19870.
3. New starting compound: GDP <=> dGDP. dGDP + Thioredoxin disulfide + H2O <=> GDP + Thioredoxin (R02019, EC 1.17.4.1). Catalysed by ribonucleoside-diphosphate reductase alpha chain: JMA_10610, JMA_21140, JMA_21160, JMA_42510, JMA_42520; ribonucleoside-diphosphate reductase beta chain: JMA_10620, JMA_42530.
4. dGDP <=> dGTP. ATP + dGDP <=> ADP + dGTP (R01857, EC 2.7.4.6). Catalysed by nucleoside-diphosphate kinase: JMA_19870.
5. New starting compound: CDP <=> dCDP. dCDP + Thioredoxin disulfide + H2O <=> Thioredoxin + CDP (R02024, EC 1.17.4.1). Catalysed by ribonucleoside-diphosphate reductase alpha chain: JMA_10610, JMA_21140, JMA_21160, JMA_42510, JMA_42520; ribonucleoside-diphosphate reductase beta chain: JMA_10620, JMA_42530.
6. dCDP <=> dCTP. ATP + dCDP <=> ADP + dCTP (R02326, EC 2.7.4.6). Catalysed by nucleoside-diphosphate kinase: JMA_19870.
7. New starting compound: UDP <=> dUDP. dUDP + Thioredoxin disulfide + H2O <=> Thioredoxin + UDP (R02018, EC 1.17.4.1). Catalysed by ribonucleoside-diphosphate reductase alpha chain: JMA_10610, JMA_21140, JMA_21160, JMA_42510, JMA_42520; ribonucleoside-diphosphate reductase beta chain: JMA_10620, JMA_42530.
8. dUDP <=> dUTP. ATP + dUDP <=> ADP + dUTP (R02331, EC 2.7.4.6). Catalysed by nucleoside-diphosphate kinase: JMA_19870.

Siroheme biosynthesis, glutamyl-tRNA => siroheme (module M00846, complete in this genome)
1. L-Glutamyl-tRNA(Glu) <=> (S)-4-Amino-5-oxopentanoate. Reaction R04109 (JMA_23630), as in step 1 of module M00926.
2. (S)-4-Amino-5-oxopentanoate <=> 5-Aminolevulinate. Reaction R02272 (JMA_12660, JMA_23580), as in step 2 of module M00926.
3. 5-Aminolevulinate <=> Porphobilinogen. Reaction R00036 (JMA_23590), as in step 3 of module M00926.
4. Porphobilinogen <=> Hydroxymethylbilane. Reaction R00084 (JMA_23610), as in step 4 of module M00926.
5. Hydroxymethylbilane <=> Uroporphyrinogen III. Reaction R03165 (JMA_23600, JMA_24760), as in step 5 of module M00926.
6. Uroporphyrinogen III <=> Precorrin 2. 2 S-Adenosyl-L-methionine + Uroporphyrinogen III <=> 2 S-Adenosyl-L-homocysteine + Precorrin 2 (R03194, EC 2.1.1.107). Catalysed by uroporphyrin-III C-methyltransferase: JMA_24790.
7. Precorrin 2 <=> Sirohydrochlorin. Precorrin 2 + NAD+ <=> Sirohydrochlorin + NADH + H+ (R03947, EC 1.3.1.76). Catalysed by precorrin-2 dehydrogenase: JMA_24770.
8. Sirohydrochlorin <=> Siroheme. Siroheme + 2 H+ <=> Fe2+ + Sirohydrochlorin (R02864, EC 4.99.1.4). Catalysed by sirohydrochlorin ferrochelatase: JMA_24780.

PreQ1 biosynthesis, GTP => 7-Aminomethyl-7-deazaguanine (module M00988, complete in this genome)
1. GTP <=> Formamidopyrimidine nucleoside triphosphate. Reaction R00428 (JMA_19920), as in step 1 of module M00126.
2. Formamidopyrimidine nucleoside triphosphate <=> 2,5-Diaminopyrimidine nucleoside triphosphate. Reaction R05046 (JMA_19920), as in step 2 of module M00126.
3. 2,5-Diaminopyrimidine nucleoside triphosphate <=> 2,5-Diamino-6-(5'-triphosphoryl-3',4'-trihydroxy-2'-oxopentyl)-amino-4-oxopyrimidine. Reaction R05048 (JMA_19920), as in step 3 of module M00126.
4. 2,5-Diamino-6-(5'-triphosphoryl-3',4'-trihydroxy-2'-oxopentyl)-amino-4-oxopyrimidine <=> 7,8-Dihydroneopterin 3'-triphosphate. Reaction R04639 (JMA_19920), as in step 4 of module M00126.
5. 7,8-Dihydroneopterin 3'-triphosphate <=> 6-Carboxy-5,6,7,8-tetrahydropterin. 7,8-Dihydroneopterin 3'-triphosphate + H2O <=> 6-Carboxy-5,6,7,8-tetrahydropterin + Acetaldehyde + Triphosphate (R09959, EC 4.1.2.50). Catalysed by 6-pyruvoyltetrahydropterin/6-carboxytetrahydropterin synthase: JMA_18370.
6. 6-Carboxy-5,6,7,8-tetrahydropterin <=> 7-Carboxy-7-carbaguanine. 6-Carboxy-5,6,7,8-tetrahydropterin <=> 7-Carboxy-7-carbaguanine + Ammonia (R10002, EC 4.3.99.3). Catalysed by 7-carboxy-7-deazaguanine synthase: JMA_18380.
7. 7-Carboxy-7-carbaguanine <=> 7-Cyano-7-carbaguanine. 2 ATP + Ammonia + 7-Carboxy-7-carbaguanine <=> 2 AMP + 2 Diphosphate + 7-Cyano-7-carbaguanine (R09978, EC 6.3.4.20). Catalysed by 7-cyano-7-deazaguanine synthase: JMA_18360.
8. 7-Cyano-7-carbaguanine <=> 7-Aminomethyl-7-carbaguanine. 7-Aminomethyl-7-carbaguanine + 2 NADP+ <=> 7-Cyano-7-carbaguanine + 2 NADPH + 2 H+ (R07605, EC 1.7.1.13). Catalysed by 7-cyano-7-deazaguanine reductase: JMA_12150.

Shikimate pathway, phosphoenolpyruvate + erythrose-4P => chorismate (module M00022, complete in this genome)
1. Phosphoenolpyruvate + D-Erythrose 4-phosphate <=> 2-Dehydro-3-deoxy-D-arabino-heptonate 7-phosphate. Phosphoenolpyruvate + D-Erythrose 4-phosphate + H2O <=> 2-Dehydro-3-deoxy-D-arabino-heptonate 7-phosphate + Orthophosphate (R01826, EC 2.5.1.54). Catalysed by 3-deoxy-7-phosphoheptulonate synthase / chorismate mutase: JMA_24920.
2. 2-Dehydro-3-deoxy-D-arabino-heptonate 7-phosphate <=> 3-Dehydroquinate. 2-Dehydro-3-deoxy-D-arabino-heptonate 7-phosphate <=> 3-Dehydroquinate + Orthophosphate (R03083, EC 4.2.3.4). Catalysed by 3-dehydroquinate synthase: JMA_19840.
3. 3-Dehydroquinate <=> 3-Dehydroshikimate. 3-Dehydroquinate <=> 3-Dehydroshikimate + H2O (R03084, EC 4.2.1.10). Catalysed by 3-dehydroquinate dehydratase II: JMA_21100.
4. 3-Dehydroshikimate <=> Shikimate. Shikimate + NADP+ <=> 3-Dehydroshikimate + NADPH + H+ (R02413, EC 1.1.1.25). Catalysed by shikimate dehydrogenase: JMA_22760.
5. Shikimate <=> Shikimate 3-phosphate. ATP + Shikimate <=> ADP + Shikimate 3-phosphate (R02412, EC 2.7.1.71). Catalysed by shikimate kinase: JMA_21230.
6. Shikimate 3-phosphate <=> 5-O-(1-Carboxyvinyl)-3-phosphoshikimate. Phosphoenolpyruvate + Shikimate 3-phosphate <=> Orthophosphate + 5-O-(1-Carboxyvinyl)-3-phosphoshikimate (R03460, EC 2.5.1.19). Catalysed by 3-phosphoshikimate 1-carboxyvinyltransferase: JMA_19800.
7. 5-O-(1-Carboxyvinyl)-3-phosphoshikimate <=> Chorismate. 5-O-(1-Carboxyvinyl)-3-phosphoshikimate <=> Chorismate + Orthophosphate (R01714, EC 4.2.3.5). Catalysed by chorismate synthase: JMA_19850.

UDP-MurNAc biosynthesis, Fru-6P => UDP-MurNAc (module M00995, complete in this genome)
1. D-Fructose 6-phosphate <=> D-Glucosamine 6-phosphate. L-Glutamine + D-Fructose 6-phosphate <=> L-Glutamate + D-Glucosamine 6-phosphate (R00768, EC 2.6.1.16). Catalysed by glutamine---fructose-6-phosphate transaminase (isomerizing): JMA_02090.
2. D-Glucosamine 6-phosphate <=> alpha-D-Glucosamine 1-phosphate. alpha-D-Glucosamine 1-phosphate <=> D-Glucosamine 6-phosphate (R02060, EC 5.4.2.10). Catalysed by phosphoglucosamine mutase: JMA_02050.
3. alpha-D-Glucosamine 1-phosphate <=> N-Acetyl-alpha-D-glucosamine 1-phosphate. Acetyl-CoA + alpha-D-Glucosamine 1-phosphate <=> CoA + N-Acetyl-alpha-D-glucosamine 1-phosphate (R05332, EC 2.3.1.157). Catalysed by bifunctional UDP-N-acetylglucosamine pyrophosphorylase / glucosamine-1-phosphate N-acetyltransferase: JMA_00660.
4. N-Acetyl-alpha-D-glucosamine 1-phosphate <=> UDP-N-acetyl-alpha-D-glucosamine. UTP + N-Acetyl-alpha-D-glucosamine 1-phosphate <=> Diphosphate + UDP-N-acetyl-alpha-D-glucosamine (R00416, EC 2.7.7.23). Catalysed by bifunctional UDP-N-acetylglucosamine pyrophosphorylase / glucosamine-1-phosphate N-acetyltransferase: JMA_00660.
5. UDP-N-acetyl-alpha-D-glucosamine <=> UDP-N-acetyl-3-(1-carboxyvinyl)-D-glucosamine. Phosphoenolpyruvate + UDP-N-acetyl-alpha-D-glucosamine <=> UDP-N-acetyl-3-(1-carboxyvinyl)-D-glucosamine + Orthophosphate (R00660, EC 2.5.1.7). Catalysed by UDP-N-acetylglucosamine 1-carboxyvinyltransferase: JMA_30020, JMA_30430.
6. UDP-N-acetyl-3-(1-carboxyvinyl)-D-glucosamine <=> UDP-N-acetylmuramate. UDP-N-acetylmuramate + NAD+ <=> UDP-N-acetyl-3-(1-carboxyvinyl)-D-glucosamine + NADH + H+ (R03191, EC 1.3.1.98). Catalysed by UDP-N-acetylmuramate dehydrogenase: JMA_00920. Alternatively: UDP-N-acetylmuramate + NADP+ <=> UDP-N-acetyl-3-(1-carboxyvinyl)-D-glucosamine + NADPH + H+ (R03192, EC 1.3.1.98). Catalysed by UDP-N-acetylmuramate dehydrogenase: JMA_00920.

Tryptophan biosynthesis, chorismate => tryptophan (module M00023, complete in this genome)
1. Chorismate <=> Anthranilate. Chorismate + Ammonia <=> Anthranilate + Pyruvate + H2O (R00985, EC 4.1.3.27). Catalysed by anthranilate synthase component I: JMA_18830; anthranilate synthase component II: JMA_18820. Alternatively: Chorismate + L-Glutamine <=> Anthranilate + Pyruvate + L-Glutamate (R00986, EC 4.1.3.27). Catalysed by anthranilate synthase component I: JMA_18830; anthranilate synthase component II: JMA_18820.
2. Anthranilate <=> N-(5-Phospho-D-ribosyl)anthranilate. N-(5-Phospho-D-ribosyl)anthranilate + Diphosphate <=> Anthranilate + 5-Phospho-alpha-D-ribose 1-diphosphate (R01073, EC 2.4.2.18). Catalysed by anthranilate phosphoribosyltransferase: JMA_18810.
